model_lpl_bit (BioSystemsUM/merlinv4_paper): genome-scale metabolic model of Lactiplantibacillus plantarum WCFS1
File Lplantarum.xml in the GitHub repository BioSystemsUM/merlinv4_paper.

The model has 665 reactions, 599 metabolites and 552 genes. Metabolites by compartment: cytosol 494, extracellular space 105.
The model file names no subsystems; reactions are grouped by the subsystem or pathway that their identifiers have in BiGG, VMH, KEGG or MetaCyc, so a group may be only a fragment of its pathway.

Subsystems (reactions, genes):
- Exchange and demand reactions: 105, 0
- Reactions with no subsystem: 99, 89
- Transport: 72, 82
- Nucleotide Salvage Pathway: 42, 23
- Transport, extracellular: 33, 17
- Cofactor and Prosthetic Group Biosynthesis: 30, 31
- Amino Acid Metabolism: 25, 28
- Alternate Carbon Metabolism: 23, 58
- Purine and Pyrimidine Biosynthesis: 20, 25
- Cell Envelope Biosynthesis: 19, 22
- Glycolysis / Gluconeogenesis: 15, 41
- Methionine Metabolism: 14, 15
- Arginine and proline metabolism: 12, 17
- Tyrosine, Tryptophan, and Phenylalanine Metabolism: 12, 14
- Threonine and Lysine Metabolism: 11, 14
- Amino acids and related molecules: 10, 12
- Pentose phosphate pathway: 8, 11
- Folate Metabolism: 7, 6
- Glycerophospholipid metabolism: 7, 5
- Alanine and Aspartate Metabolism: 6, 14
- Pyruvate metabolism: 6, 18
- Valine, leucine, and isoleucine metabolism: 6, 7
- Sterol Biosynthesis: 4, 4
- Histidine metabolism: 4, 6
- Nucleotides and nucleic acids: 4, 7
- Glycine and Serine Metabolism: 4, 7
- Carbohydrates and related molecules: 4, 17
- Cysteine Metabolism: 3, 5
- Valine, leucine and isoleucine degradation: 3, 8
- Butanoate metabolism: 3, 15
- Nucleotide Metabolism: 3, 2
- Peptidoglycan Metabolism: 3, 3
- Carbohydrate Metabolism: 3, 3
- Membrane bioenergetics: 3, 15
- Glutamate metabolism: 2, 2
- Starch and sucrose metabolism: 2, 11
- Membrane Lipid Metabolism: 2, 2
- Pyrimidine metabolism: 2, 1
- Vitamins and Cofactor Biosynthesis: 2, 2
- Purine metabolism: 2, 2
- Central Metabolism: 2, 1
- Riboflavin metabolism: 1, 1
- Putative Transporters: 1, 1
- Biomass and maintenance functions: 1, 0
- Anaplerotic Reactions: 1, 1
- Glycogen and sucrose metabolism: 1, 0
- Other: 1, 0
- TCA cycle: 1, 1
- Thiamine metabolism: 1, 1
- Nitrogen metabolism: 1, 0
- PEP-dependent transporter: 1, 2
- Transport of unknown mechanism: 1, 0
- Teichoic acid biosynthesis: 1, 2
- Nicotinate and nicotinamide metabolism: 1, 2
- Glutathione metabolism: 1, 1
- ATP-driven transport: 1, 35
- tRNA charging: 1, 2
- Tryptophan metabolism: 1, 7
- Oxidative Phosphorylation: 1, 2
- Other function: 1, 1
- IMP Biosynthesis: 1, 3
- Complex Alcohol Metabolism: 1, 0
- Galactose metabolism: 1, 1
- Folate biosynthesis: 1, 1
- Cholesterol metabolism: 1, 1
- Aromatic Compounds Degradation, Phenylacetyl CoA Catabolom: 1, 1
- Transport, Inner Membrane: 1, 2
- Coenzymes and prosthetic groups: 1, 3
- Cplx Carb: 1, 2